One subsystem of AGORA2 Staphylococcus aureus M0177, a genome-scale metabolic model of Staphylococcus aureus M0177, version 2.01: 124 reactions and 11 genes.

1. 2-methylpropionyl-ACPmalonyl-[acyl-carrier-protein] C-acyltransferase (decarboxylating), EC 2.3.1.41
   2-methylpropionyl-ACP,isobutyryl-ACP + proton + Malonyl-[acyl-carrier protein] → 4-methyl-3-oxo-pentanoyl-ACP + acyl carrier protein + Carbon dioxide  (cytosol)
   Genes: UG9_RS06535 and UG9_RS06530

2. 4-methyl-3-oxo-pentanoyl-ACPNADP+ oxidoreductase, EC 1.1.1.100
   4-methyl-3-oxo-pentanoyl-ACP + proton + Nicotinamide adenine dinucleotide phosphate - reduced ⇌ 4-methyl-3-hydroxy-pentanoyl-ACP + Nicotinamide adenine dinucleotide phosphate  (cytosol)
   Genes: UG9_RS07750

3. 3-methylbutanoyl-ACPmalonyl-[acyl-carrier-protein] C-acyltransferase (decarboxylating), EC 2.3.1.41
   3-methylbutanoyl-ACP,isovaleryl-ACP + proton + Malonyl-[acyl-carrier protein] → 5-methyl-3-oxo-hexanoyl-ACP + acyl carrier protein + Carbon dioxide  (cytosol)
   Genes: UG9_RS06530 and UG9_RS06535

4. 5-methyl-3-oxo-hexanoyl-ACPNADP+ oxidoreductase, EC 1.1.1.100
   5-methyl-3-oxo-hexanoyl-ACP + proton + Nicotinamide adenine dinucleotide phosphate - reduced ⇌ 5-methyl-3-hydroxy-hexanoyl-ACP + Nicotinamide adenine dinucleotide phosphate  (cytosol)
   Genes: UG9_RS07750

5. 5-methyl-3-hydroxy-hexanoyl-ACP hydro-lyase, EC 4.2.1.59
   5-methyl-3-hydroxy-hexanoyl-ACP → 5-methyl-trans-hex-2-enoyl-ACP + Water  (cytosol)

6. 5-methyl-trans-hex-2-enoyl-ACPNAD+ oxidoreductase (A-specific), EC 1.3.1.9
   5-methyl-trans-hex-2-enoyl-ACP + proton + Nicotinamide adenine dinucleotide - reduced → 5-methyl-hexanoyl-ACP + Nicotinamide adenine dinucleotide  (cytosol)
   Genes: UG9_RS06665

7. 5-methyl-hexanoyl-ACPmalonyl-[acyl-carrier-protein] C-acyltransferase (decarboxylating), EC 2.3.1.41
   5-methyl-hexanoyl-ACP + proton + Malonyl-[acyl-carrier protein] → 7-methyl-3-oxo-octanoyl-ACP + acyl carrier protein + Carbon dioxide  (cytosol)
   Genes: UG9_RS06530 and UG9_RS06535

8. 7-methyl-3-oxo-octanoyl-ACPNADP+ oxidoreductase, EC 1.1.1.100
   7-methyl-3-oxo-octanoyl-ACP + proton + Nicotinamide adenine dinucleotide phosphate - reduced ⇌ 7-methyl-3-hydroxy-octanoyl-ACP + Nicotinamide adenine dinucleotide phosphate  (cytosol)
   Genes: UG9_RS07750

9. 7-methyl-3-hydroxy-octanoyl-ACP hydro-lyase, EC 4.2.1.59
   7-methyl-3-hydroxy-octanoyl-ACP → 7-methyl-trans-oct-2-enoyl-ACP + Water  (cytosol)

10. 7-methyl-trans-oct-2-enoyl-ACPNAD+ oxidoreductase (A-specific), EC 1.3.1.9
   7-methyl-trans-oct-2-enoyl-ACP + proton + Nicotinamide adenine dinucleotide - reduced → 7-methyl-octanoyl-ACP + Nicotinamide adenine dinucleotide  (cytosol)
   Genes: UG9_RS06665

11. 7-methyl-octanoyl-ACPmalonyl-[acyl-carrier-protein] C-acyltransferase (decarboxylating), EC 2.3.1.41
   7-methyl-octanoyl-ACP + proton + Malonyl-[acyl-carrier protein] → 9-methyl-3-oxo-decanoyl-ACP + acyl carrier protein + Carbon dioxide  (cytosol)
   Genes: UG9_RS06535 and UG9_RS06530

12. 9-methyl-3-oxo-decanoyl-ACPNADP+ oxidoreductase, EC 1.1.1.100
   9-methyl-3-oxo-decanoyl-ACP + proton + Nicotinamide adenine dinucleotide phosphate - reduced ⇌ 9-methyl-3-hydroxy-decanoyl-ACP + Nicotinamide adenine dinucleotide phosphate  (cytosol)
   Genes: UG9_RS07750

13. 9-methyl-3-hydroxy-decanoyl-ACP hydro-lyase, EC 4.2.1.59
   9-methyl-3-hydroxy-decanoyl-ACP → 9-methyl-trans-dec-2-enoyl-ACP + Water  (cytosol)

14. 9-methyl-trans-dec-2-enoyl-ACPNAD+ oxidoreductase (A-specific), EC 1.3.1.9
   9-methyl-trans-dec-2-enoyl-ACP + proton + Nicotinamide adenine dinucleotide - reduced → 9-methyl-decanoyl-ACP + Nicotinamide adenine dinucleotide  (cytosol)
   Genes: UG9_RS06665

15. 9-methyl-decanoyl-ACPmalonyl-[acyl-carrier-protein] C-acyltransferase (decarboxylating), EC 2.3.1.41
   9-methyl-decanoyl-ACP + proton + Malonyl-[acyl-carrier protein] → 11-methyl-3-oxo-dodecanoyl-ACP + acyl carrier protein + Carbon dioxide  (cytosol)
   Genes: UG9_RS06530 and UG9_RS06535

16. 11-methyl-3-oxo-dodecanoyl-ACPNADP+ oxidoreductase, EC 1.1.1.100
   11-methyl-3-oxo-dodecanoyl-ACP + proton + Nicotinamide adenine dinucleotide phosphate - reduced ⇌ 11-methyl-3-hydroxy-dodecanoyl-ACP + Nicotinamide adenine dinucleotide phosphate  (cytosol)
   Genes: UG9_RS07750

17. 11-methyl-3-hydroxy-dodecanoyl-ACP hydro-lyase, EC 4.2.1.59
   11-methyl-3-hydroxy-dodecanoyl-ACP → 11-methyl-trans-dodec-2-enoyl-ACP + Water  (cytosol)

18. 11-methyl-trans-dodec-2-enoyl-ACPNAD+ oxidoreductase (A-specific), EC 1.3.1.9
   11-methyl-trans-dodec-2-enoyl-ACP + proton + Nicotinamide adenine dinucleotide - reduced → 11-methyl-dodecanoyl-ACP + Nicotinamide adenine dinucleotide  (cytosol)
   Genes: UG9_RS06665

19. 11-methyl-dodecanoyl-ACPmalonyl-[acyl-carrier-protein] C-acyltransferase (decarboxylating), EC 2.3.1.41
   11-methyl-dodecanoyl-ACP + proton + Malonyl-[acyl-carrier protein] → 13-methyl-3-oxo-tetra-decanoyl-ACP + acyl carrier protein + Carbon dioxide  (cytosol)
   Genes: UG9_RS06535 and UG9_RS06530

20. 13-methyl-3-oxo-tetra-decanoyl-ACPNADP+ oxidoreductase, EC 1.1.1.100
   13-methyl-3-oxo-tetra-decanoyl-ACP + proton + Nicotinamide adenine dinucleotide phosphate - reduced ⇌ 13-methyl-3-hydroxy-tetra-decanoyl-ACP + Nicotinamide adenine dinucleotide phosphate  (cytosol)
   Genes: UG9_RS07750

21. 13-methyl-3-hydroxy-tetra-decanoyl-ACP hydro-lyase, EC 4.2.1.59
   13-methyl-3-hydroxy-tetra-decanoyl-ACP → 13-methyl-trans-tetra-dec-2-enoyl-ACP + Water  (cytosol)

22. 13-methyl-trans-tetra-dec-2-enoyl-ACPNAD+ oxidoreductase (A-specific), EC 1.3.1.9
   13-methyl-trans-tetra-dec-2-enoyl-ACP + proton + Nicotinamide adenine dinucleotide - reduced → 13-methyl-tetra-decanoyl-ACP + Nicotinamide adenine dinucleotide  (cytosol)
   Genes: UG9_RS06665

23. 13-methyl-tetra-decanoyl-ACPmalonyl-[acyl-carrier-protein] C-acyltransferase (decarboxylating), EC 2.3.1.41
   13-methyl-tetra-decanoyl-ACP + proton + Malonyl-[acyl-carrier protein] → 15-methyl-3-oxo-hexa-decanoyl-ACP + acyl carrier protein + Carbon dioxide  (cytosol)
   Genes: UG9_RS06535 and UG9_RS06530

24. 15-methyl-3-oxo-hexa-decanoyl-ACPNADP+ oxidoreductase, EC 1.1.1.100
   15-methyl-3-oxo-hexa-decanoyl-ACP + proton + Nicotinamide adenine dinucleotide phosphate - reduced ⇌ 15-methyl-3-hydroxy-hexa-decanoyl-ACP + Nicotinamide adenine dinucleotide phosphate  (cytosol)
   Genes: UG9_RS07750

25. 15-methyl-3-hydroxy-hexa-decanoyl-ACP hydro-lyase, EC 4.2.1.59
   15-methyl-3-hydroxy-hexa-decanoyl-ACP → 15-methyl-trans-hexa-dec-2-enoyl-ACP + Water  (cytosol)

26. 15-methyl-trans-hexa-dec-2-enoyl-ACPNAD+ oxidoreductase (A-specific), EC 1.3.1.9
   15-methyl-trans-hexa-dec-2-enoyl-ACP + proton + Nicotinamide adenine dinucleotide - reduced → 15-methyl-hexa-decanoyl-ACP + Nicotinamide adenine dinucleotide  (cytosol)
   Genes: UG9_RS06665

27. 4-methyl-3-oxo-hexanoyl-ACPmalonyl-[acyl-carrier-protein] C-acyltransferase (decarboxylating), EC 2.3.1.41
   2-methylbutanoyl-ACP,2-methylbutyryl-ACP + proton + Malonyl-[acyl-carrier protein] → 4-methyl-3-oxo-hexanoyl-ACP + acyl carrier protein + Carbon dioxide  (cytosol)
   Genes: UG9_RS06530 and UG9_RS06535

28. 4-methyl-3-oxo-hexanoyl-ACPNADP+ oxidoreductase, EC 1.1.1.100
   4-methyl-3-oxo-hexanoyl-ACP + proton + Nicotinamide adenine dinucleotide phosphate - reduced ⇌ 4-methyl-3-hydroxy-hexanoyl-ACP + Nicotinamide adenine dinucleotide phosphate  (cytosol)
   Genes: UG9_RS07750

29. 4-methyl-3-hydroxy-hexanoyl-ACP hydro-lyase, EC 4.2.1.59
   4-methyl-3-hydroxy-hexanoyl-ACP → 4-methyl-trans-hex-2-enoyl-ACP + Water  (cytosol)

30. 4-methyl-trans-hex-2-enoyl-ACPNAD+ oxidoreductase (A-specific), EC 1.3.1.9
   4-methyl-trans-hex-2-enoyl-ACP + proton + Nicotinamide adenine dinucleotide - reduced → 4-methyl-hexanoyl-ACP + Nicotinamide adenine dinucleotide  (cytosol)
   Genes: UG9_RS06665

31. 4-methyl-hexanoyl-ACPmalonyl-[acyl-carrier-protein] C-acyltransferase (decarboxylating), EC 2.3.1.41
   4-methyl-hexanoyl-ACP + proton + Malonyl-[acyl-carrier protein] → 6-methyl-3-oxo-octanoyl-ACP + acyl carrier protein + Carbon dioxide  (cytosol)
   Genes: UG9_RS06530 and UG9_RS06535

32. 6-methyl-3-oxo-octanoyl-ACPNADP+ oxidoreductase, EC 1.1.1.100
   6-methyl-3-oxo-octanoyl-ACP + proton + Nicotinamide adenine dinucleotide phosphate - reduced ⇌ 6-methyl-3-hydroxy-octanoyl-ACP + Nicotinamide adenine dinucleotide phosphate  (cytosol)
   Genes: UG9_RS07750

33. 6-methyl-3-hydroxy-octanoyl-ACP hydro-lyase, EC 4.2.1.59
   6-methyl-3-hydroxy-octanoyl-ACP → 6-methyl-trans-oct-2-enoyl-ACP + Water  (cytosol)

34. 6-methyl-trans-oct-2-enoyl-ACPNAD+ oxidoreductase (A-specific), EC 1.3.1.9
   6-methyl-trans-oct-2-enoyl-ACP + proton + Nicotinamide adenine dinucleotide - reduced → 6-methyl-octanoyl-ACP + Nicotinamide adenine dinucleotide  (cytosol)
   Genes: UG9_RS06665

35. 6-methyl-octanoyl-ACPmalonyl-[acyl-carrier-protein] C-acyltransferase (decarboxylating), EC 2.3.1.41
   6-methyl-octanoyl-ACP + proton + Malonyl-[acyl-carrier protein] → 8-methyl-3-oxo-decanoyl-ACP + acyl carrier protein + Carbon dioxide  (cytosol)
   Genes: UG9_RS06535 and UG9_RS06530

36. 8-methyl-3-oxo-decanoyl-ACPNADP+ oxidoreductase, EC 1.1.1.100
   8-methyl-3-oxo-decanoyl-ACP + proton + Nicotinamide adenine dinucleotide phosphate - reduced ⇌ 8-methyl-3-hydroxy-decanoyl-ACP + Nicotinamide adenine dinucleotide phosphate  (cytosol)
   Genes: UG9_RS07750

37. 8-methyl-3-hydroxy-decanoyl-ACP hydro-lyase, EC 4.2.1.59
   8-methyl-3-hydroxy-decanoyl-ACP → 8-methyl-trans-dec-2-enoyl-ACP + Water  (cytosol)

38. 8-methyl-trans-dec-2-enoyl-ACPNAD+ oxidoreductase (A-specific), EC 1.3.1.9
   8-methyl-trans-dec-2-enoyl-ACP + proton + Nicotinamide adenine dinucleotide - reduced → 8-methyl-decanoyl-ACP + Nicotinamide adenine dinucleotide  (cytosol)
   Genes: UG9_RS06665

39. 8-methyl-decanoyl-ACPmalonyl-[acyl-carrier-protein] C-acyltransferase (decarboxylating), EC 2.3.1.41
   8-methyl-decanoyl-ACP + proton + Malonyl-[acyl-carrier protein] → 10-methyl-3-oxo-dodecanoyl-ACP + acyl carrier protein + Carbon dioxide  (cytosol)
   Genes: UG9_RS06530 and UG9_RS06535

40. 10-methyl-3-oxo-dodecanoyl-ACPNADP+ oxidoreductase, EC 1.1.1.100
   10-methyl-3-oxo-dodecanoyl-ACP + proton + Nicotinamide adenine dinucleotide phosphate - reduced ⇌ 10-methyl-3-hydroxy-dodecanoyl-ACP + Nicotinamide adenine dinucleotide phosphate  (cytosol)
   Genes: UG9_RS07750

41. 10-methyl-3-hydroxy-dodecanoyl-ACP hydro-lyase, EC 4.2.1.59
   10-methyl-3-hydroxy-dodecanoyl-ACP → 10-methyl-trans-dodec-2-enoyl-ACP + Water  (cytosol)

42. 10-methyl-trans-dodec-2-enoyl-ACPNAD+ oxidoreductase (A-specific), EC 1.3.1.9
   10-methyl-trans-dodec-2-enoyl-ACP + proton + Nicotinamide adenine dinucleotide - reduced → 10-methyl-dodecanoyl-ACP + Nicotinamide adenine dinucleotide  (cytosol)
   Genes: UG9_RS06665

43. 10-methyl-dodecanoyl-ACPmalonyl-[acyl-carrier-protein] C-acyltransferase (decarboxylating), EC 2.3.1.41
   10-methyl-dodecanoyl-ACP + proton + Malonyl-[acyl-carrier protein] → 12-methyl-3-oxo-tetra-decanoyl-ACP + acyl carrier protein + Carbon dioxide  (cytosol)
   Genes: UG9_RS06535 and UG9_RS06530

44. 12-methyl-3-oxo-tetra-decanoyl-ACPNADP+ oxidoreductase, EC 1.1.1.100
   12-methyl-3-oxo-tetra-decanoyl-ACP + proton + Nicotinamide adenine dinucleotide phosphate - reduced ⇌ 12-methyl-3-hydroxy-tetra-decanoyl-ACP + Nicotinamide adenine dinucleotide phosphate  (cytosol)
   Genes: UG9_RS07750

45. 12-methyl-3-hydroxy-tetra-decanoyl-ACP hydro-lyase, EC 4.2.1.59
   12-methyl-3-hydroxy-tetra-decanoyl-ACP → 12-methyl-trans-tetra-dec-2-enoyl-ACP + Water  (cytosol)

46. 12-methyl-trans-tetra-dec-2-enoyl-ACPNAD+ oxidoreductase (A-specific), EC 1.3.1.9
   12-methyl-trans-tetra-dec-2-enoyl-ACP + proton + Nicotinamide adenine dinucleotide - reduced → 12-methyl-tetra-decanoyl-ACP + Nicotinamide adenine dinucleotide  (cytosol)
   Genes: UG9_RS06665

47. 12-methyl-tetra-decanoyl-ACPmalonyl-[acyl-carrier-protein] C-acyltransferase (decarboxylating), EC 2.3.1.41
   12-methyl-tetra-decanoyl-ACP + proton + Malonyl-[acyl-carrier protein] → 14-methyl-3-oxo-hexa-decanoyl-ACP + acyl carrier protein + Carbon dioxide  (cytosol)
   Genes: UG9_RS06530 and UG9_RS06535

48. 14-methyl-3-oxo-hexa-decanoyl-ACPNADP+ oxidoreductase, EC 1.1.1.100
   14-methyl-3-oxo-hexa-decanoyl-ACP + proton + Nicotinamide adenine dinucleotide phosphate - reduced ⇌ 14-methyl-3-hydroxy-hexa-decanoyl-ACP + Nicotinamide adenine dinucleotide phosphate  (cytosol)
   Genes: UG9_RS07750

49. 14-methyl-3-hydroxy-hexa-decanoyl-ACP hydro-lyase, EC 4.2.1.59
   14-methyl-3-hydroxy-hexa-decanoyl-ACP → 14-methyl-trans-hexa-dec-2-enoyl-ACP + Water  (cytosol)

50. 14-methyl-trans-hexa-dec-2-enoyl-ACPNAD+ oxidoreductase (A-specific), EC 1.3.1.9
   14-methyl-trans-hexa-dec-2-enoyl-ACP + proton + Nicotinamide adenine dinucleotide - reduced → 14-methyl-hexa-decanoyl-ACP + Nicotinamide adenine dinucleotide  (cytosol)
   Genes: UG9_RS06665

51. acyl-CoA dehydrogenase (octanoyl-CoA), reversed, EC 1.3.8.7, 1.3.8.8
   proton + Nicotinamide adenine dinucleotide - reduced + trans-Oct-2-enoyl-CoA → Nicotinamide adenine dinucleotide + Octanoyl-CoA (n-C8:0CoA)  (cytosol)
   Genes: UG9_RS15965 or UG9_RS13080

52. acyl-CoA dehydrogenase (decanoyl-CoA), reversed, EC 1.3.8.7, 1.3.8.8
   trans-Dec-2-enoyl-CoA + proton + Nicotinamide adenine dinucleotide - reduced → Decanoyl-CoA (n-C10:0CoA) + Nicotinamide adenine dinucleotide  (cytosol)
   Genes: UG9_RS15965 or UG9_RS13080

53. acyl-CoA dehydrogenase (dodecanoyl-CoA), reversed, EC 1.3.8.7, 1.3.8.8
   trans-Dodec-2-enoyl-CoA + proton + Nicotinamide adenine dinucleotide - reduced → Dodecanoyl-CoA (n-C12:0CoA) + Nicotinamide adenine dinucleotide  (cytosol)
   Genes: UG9_RS15965 or UG9_RS13080

54. acyl-CoA dehydrogenase (tetradecanoyl-CoA), reversed, EC 1.3.8.7, 1.3.8.8
   proton + Nicotinamide adenine dinucleotide - reduced + trans-Tetradec-2-enoyl-CoA → Nicotinamide adenine dinucleotide + Tetradecanoyl-CoA (n-C14:0CoA)  (cytosol)
   Genes: UG9_RS15965 or UG9_RS13080

55. acyl-CoA dehydrogenase (hexadecanoyl-CoA), irreversible, EC 1.3.8.7, 1.3.8.8
   proton + trans-Hexadec-2-enoyl-CoA + Nicotinamide adenine dinucleotide - reduced → Nicotinamide adenine dinucleotide + Palmitoyl-CoA (n-C16:0CoA)  (cytosol)
   Genes: UG9_RS15965 or UG9_RS13080

56. 10-methyl-trans-undec-2-enoyl-ACPNAD+ oxidoreductase (A-specific), EC 1.3.1.9
   10-methyl-trans-undec-2-enoyl-ACP + proton + Nicotinamide adenine dinucleotide - reduced → 10-methyl-undecanoyl-ACP + Nicotinamide adenine dinucleotide  (cytosol)
   Genes: UG9_RS06665

57. 10-methyl-undecanoyl-ACPmalonyl-[acyl-carrier-protein] C-acyltransferase (decarboxylating), EC 2.3.1.41
   10-methyl-undecanoyl-ACP + proton + Malonyl-[acyl-carrier protein] → 12-methyl-3-oxo-tridecanoyl-ACP + acyl carrier protein + Carbon dioxide  (cytosol)
   Genes: UG9_RS06535 and UG9_RS06530

58. 12-methyl-3-oxo-tridecanoyl-ACPNADP+ oxidoreductase, EC 1.1.1.100
   12-methyl-3-oxo-tridecanoyl-ACP + proton + Nicotinamide adenine dinucleotide phosphate - reduced ⇌ 12-methyl-3-hydroxy-tridecanoyl-ACP + Nicotinamide adenine dinucleotide phosphate  (cytosol)
   Genes: UG9_RS07750

59. 12-methyl-trans-tridec-2-enoyl-ACPNAD+ oxidoreductase (A-specific), EC 1.3.1.9
   12-methyl-trans-tridec-2-enoyl-ACP + proton + Nicotinamide adenine dinucleotide - reduced → 12-methyl-tridecanoyl-ACP + Nicotinamide adenine dinucleotide  (cytosol)
   Genes: UG9_RS06665

60. 12-methyl-tridecanoyl-ACPmalonyl-[acyl-carrier-protein] C-acyltransferase (decarboxylating), EC 2.3.1.41
   12-methyl-tridecanoyl-ACP + proton + Malonyl-[acyl-carrier protein] → 14-methyl-3-oxo-pentadecanoyl-ACP + acyl carrier protein + Carbon dioxide  (cytosol)
   Genes: UG9_RS06530 and UG9_RS06535

61. 14-methyl-3-oxo-pentadecanoyl-ACPNADP+ oxidoreductase, EC 1.1.1.100
   14-methyl-3-oxo-pentadecanoyl-ACP + proton + Nicotinamide adenine dinucleotide phosphate - reduced ⇌ 14-methyl-3-hydroxy-pentadecanoyl-ACP + Nicotinamide adenine dinucleotide phosphate  (cytosol)
   Genes: UG9_RS07750

62. 14-methyl-trans-pentadec-2-enoyl-ACPNAD+ oxidoreductase (A-specific), EC 1.3.1.9
   14-methyl-trans-pentadec-2-enoyl-ACP + proton + Nicotinamide adenine dinucleotide - reduced → 14-methyl-pentadecanoyl-ACP + Nicotinamide adenine dinucleotide  (cytosol)
   Genes: UG9_RS06665

63. 4-methyl-trans-pent-2-enoyl-ACPNAD+ oxidoreductase (A-specific), EC 1.3.1.9
   4-methyl-trans-pent-2-enoyl-ACP + proton + Nicotinamide adenine dinucleotide - reduced → 4-methyl-pentanoyl-ACP + Nicotinamide adenine dinucleotide  (cytosol)
   Genes: UG9_RS06665

64. 4-methyl-pentanoyl-ACPmalonyl-[acyl-carrier-protein] C-acyltransferase (decarboxylating), EC 2.3.1.41
   4-methyl-pentanoyl-ACP + proton + Malonyl-[acyl-carrier protein] → 6-methyl-3-oxo-heptanoyl-ACP + acyl carrier protein + Carbon dioxide  (cytosol)
   Genes: UG9_RS06530 and UG9_RS06535

65. 6-methyl-3-oxo-heptanoyl-ACPNADP+ oxidoreductase, EC 1.1.1.100
   6-methyl-3-oxo-heptanoyl-ACP + proton + Nicotinamide adenine dinucleotide phosphate - reduced ⇌ 6-methyl-3-hydroxy-heptanoyl-ACP + Nicotinamide adenine dinucleotide phosphate  (cytosol)
   Genes: UG9_RS07750

66. 6-methyl-trans-hept-2-enoyl-ACPNAD+ oxidoreductase (A-specific), EC 1.3.1.9
   6-methyl-trans-hept-2-enoyl-ACP + proton + Nicotinamide adenine dinucleotide - reduced → 6-methyl-heptanoyl-ACP + Nicotinamide adenine dinucleotide  (cytosol)
   Genes: UG9_RS06665

67. 6-methyl-heptanoyl-ACPmalonyl-[acyl-carrier-protein] C-acyltransferase (decarboxylating), EC 2.3.1.41
   6-methyl-heptanoyl-ACP + proton + Malonyl-[acyl-carrier protein] → 8-methyl-3-oxo-nonanoyl-ACP + acyl carrier protein + Carbon dioxide  (cytosol)
   Genes: UG9_RS06535 and UG9_RS06530

68. 8-methyl-3-oxo-nonanoyl-ACPNADP+ oxidoreductase, EC 1.1.1.100
   8-methyl-3-oxo-nonanoyl-ACP + proton + Nicotinamide adenine dinucleotide phosphate - reduced ⇌ 8-methyl-3-hydroxy-nonanoyl-ACP + Nicotinamide adenine dinucleotide phosphate  (cytosol)
   Genes: UG9_RS07750

69. 8-methyl-trans-non-2-enoyl-ACPNAD+ oxidoreductase (A-specific), EC 1.3.1.9
   8-methyl-trans-non-2-enoyl-ACP + proton + Nicotinamide adenine dinucleotide - reduced → 8-methyl-nonanoyl-ACP + Nicotinamide adenine dinucleotide  (cytosol)
   Genes: UG9_RS06665

70. 8-methyl-nonanoyl-ACPmalonyl-[acyl-carrier-protein] C-acyltransferase (decarboxylating), EC 2.3.1.41
   8-methyl-nonanoyl-ACP + proton + Malonyl-[acyl-carrier protein] → 10-methyl-3-oxo-undecanoyl-ACP + acyl carrier protein + Carbon dioxide  (cytosol)
   Genes: UG9_RS06530 and UG9_RS06535

71. 10-methyl-3-oxo-undecanoyl-ACPNADP+ oxidoreductase, EC 1.1.1.100
   10-methyl-3-oxo-undecanoyl-ACP + proton + Nicotinamide adenine dinucleotide phosphate - reduced ⇌ 10-methyl-3-hydroxy-undecanoyl-ACP + Nicotinamide adenine dinucleotide phosphate  (cytosol)
   Genes: UG9_RS07750

72. 2-Methylprop-2-enoyl-CoA (2-Methylbut-2-enoyl-CoA), EC 4.2.1.17
   2-methylcrotonoyl-CoA(4-) + Water ⇌ (2S,3S)-3-hydroxy-2-methylbutanoyl-CoA(4-)  (cytosol)
   Genes: UG9_RS16245

73. 3-hydroxyacyl-CoA dehydrogenase (2-Methylacetoacetyl-CoA), EC 1.1.1.35
   (2S,3S)-3-hydroxy-2-methylbutanoyl-CoA(4-) + Nicotinamide adenine dinucleotide ⇌ 2-methylacetoacetyl-CoA(4-) + proton + Nicotinamide adenine dinucleotide - reduced  (cytosol)
   Genes: UG9_RS16245 and (UG9_RS16245 or UG9_RS13385)

74. Fatty-Acid- Coenzyme A Ligase (Tetradecanoate), EC 6.2.1.3
   ATP + Coenzyme A + tetradecanoate (n-C14:0) → AMP + Diphosphate + Tetradecanoyl-CoA (n-C14:0CoA)  (cytosol)
   Genes: UG9_RS15985 or UG9_RS16255 or UG9_RS04545

75. C160 Fatty Acid Activation, EC 6.2.1.3
   ATP + Coenzyme A + Hexadecanoate (n-C16:0) → AMP + Palmitoyl-CoA (n-C16:0CoA) + Diphosphate  (cytosol)
   Genes: UG9_RS15985 or UG9_RS16255 or UG9_RS04545

76. Fatty-Acid- Coenzyme A Ligase (Hexadecenoate)
   ATP + Coenzyme A + Hexadecenoate (n-C16:1) ⇌ AMP + Hexadecenoyl-CoA (n-C16:1CoA) + Diphosphate  (cytosol)
   Genes: UG9_RS15985 or UG9_RS04545 or UG9_RS16255

77. C180 Fatty Acid Activation, EC 6.2.1.3
   ATP + Coenzyme A + octadecanoate (n-C18:0) → AMP + Diphosphate + Stearoyl-CoA (n-C18:0CoA)  (cytosol)
   Genes: UG9_RS15985 or UG9_RS16255 or UG9_RS04545

78. C181 Fatty Acid Activation, EC 6.2.1.3
   ATP + Coenzyme A + octadecenoate (n-C18:1) → AMP + Octadecenoyl-CoA (n-C18:1CoA) + Diphosphate  (cytosol)
   Genes: UG9_RS15985 or UG9_RS16255 or UG9_RS04545

79. fatty-acid--CoA ligase (ANTEISO15), EC 6.2.1.3
   ATP + Coenzyme A + Fatty acid (Anteiso-C15:0) ⇌ fa4coa,Anteiso-C15:0 CoA Anteisopentadecanoyl-CoA + AMP + Diphosphate  (cytosol)
   Genes: UG9_RS15985 or UG9_RS04545 or UG9_RS16255

80. fatty-acid--CoA ligase (ANTEISO17), EC 6.2.1.3
   ATP + Coenzyme A + Fatty acid (Anteiso-C17:0) ⇌ fa12coa,Anteiso-C17:0 CoA Anteisoheptadecanoyl-CoA + AMP + Diphosphate  (cytosol)
   Genes: UG9_RS04545 or UG9_RS16255 or UG9_RS15985

81. fatty-acid--CoA ligase (ISO14), EC 6.2.1.3
   ATP + Coenzyme A + Fatty acid (Iso-C14:0) ⇌ AMP + fa1coa,Iso-C14:0 CoA Isotetradecanoyl-CoA + Diphosphate  (cytosol)
   Genes: UG9_RS15985 or UG9_RS04545 or UG9_RS16255

82. fatty-acid--CoA ligase (ISO15), EC 6.2.1.3
   ATP + Coenzyme A + Fatty acid (Iso-C15:0) ⇌ AMP + fa3coa,Iso-C15:0 CoA Isopentadecanoyl-CoA + Diphosphate  (cytosol)
   Genes: UG9_RS04545 or UG9_RS16255 or UG9_RS15985

83. fatty-acid--CoA ligase (ISO16), EC 6.2.1.3
   ATP + Coenzyme A + Fatty acid (iso-C16:0) ⇌ AMP + fa6coa,Iso-C16:0 CoA Isohexadecanoyl-CoA + Diphosphate  (cytosol)
   Genes: UG9_RS15985 or UG9_RS16255 or UG9_RS04545

84. fatty-acid--CoA ligase (ISO17), EC 6.2.1.3
   ATP + Coenzyme A + Fatty acid (Iso-C17:0) ⇌ AMP + fa11coa, Iso-C17:0 CoA Isoheptadecanoyl-CoA + Diphosphate  (cytosol)
   Genes: UG9_RS15985 or UG9_RS04545 or UG9_RS16255

85. 3-hydroxyacyl-CoA dehydrogenase (acetoacetyl-CoA), EC 1.1.1.35
   Acetoacetyl-CoA + proton + Nicotinamide adenine dinucleotide - reduced ⇌ (S)-3-hydroxybutanoyl-CoA(4-) + Nicotinamide adenine dinucleotide  (cytosol)
   Genes: (UG9_RS16245 or UG9_RS13385) and UG9_RS16245

86. 3-hydroxyacyl-CoA dehydrogenase (3-oxohexanoyl-CoA), EC 1.1.1.35
   3-Oxohexanoyl-CoA + proton + Nicotinamide adenine dinucleotide - reduced ⇌ (S)-3-Hydroxyhexanoyl-CoA + Nicotinamide adenine dinucleotide  (cytosol)
   Genes: UG9_RS16245 and (UG9_RS13385 or UG9_RS16245)

87. 3-hydroxyacyl-CoA dehydrogenase (3-oxooctanoyl-CoA), EC 1.1.1.35
   3-Oxooctanoyl-CoA + proton + Nicotinamide adenine dinucleotide - reduced ⇌ (S)-3-Hydroxyoctanoyl-CoA + Nicotinamide adenine dinucleotide  (cytosol)
   Genes: UG9_RS16245 and (UG9_RS13385 or UG9_RS16245)

88. 3-hydroxyacyl-CoA dehydrogenase (3-oxodecanoyl-CoA), EC 1.1.1.35
   3-Oxodecanoyl-CoA + proton + Nicotinamide adenine dinucleotide - reduced ⇌ (S)-3-Hydroxydecanoyl-CoA + Nicotinamide adenine dinucleotide  (cytosol)
   Genes: UG9_RS16245 and (UG9_RS16245 or UG9_RS13385)

89. 3-hydroxyacyl-CoA dehydrogenase (3-oxododecanoyl-CoA), EC 1.1.1.35
   3-Oxododecanoyl-CoA + proton + Nicotinamide adenine dinucleotide - reduced ⇌ (S)-3-Hydroxydodecanoyl-CoA + Nicotinamide adenine dinucleotide  (cytosol)
   Genes: UG9_RS16245 and (UG9_RS16245 or UG9_RS13385)

90. 3-hydroxyacyl-CoA dehydrogenase (3-oxotetradecanoyl-CoA), EC 1.1.1.35
   3-Oxotetradecanoyl-CoA + proton + Nicotinamide adenine dinucleotide - reduced ⇌ (S)-3-Hydroxytetradecanoyl-CoA + Nicotinamide adenine dinucleotide  (cytosol)
   Genes: (UG9_RS13385 or UG9_RS16245) and UG9_RS16245

91. 3-hydroxyacyl-CoA dehydrogenase (3-oxohexadecanoyl-CoA), EC 1.1.1.35
   3-oxopalmitoyl-CoA(4-) + proton + Nicotinamide adenine dinucleotide - reduced ⇌ (S)-3-Hydroxyhexadecanoyl-CoA + Nicotinamide adenine dinucleotide  (cytosol)
   Genes: (UG9_RS13385 or UG9_RS16245) and UG9_RS16245

92. 3-hydroxyadipyl-CoA dehydrogenase (NADH), EC 1.1.1.35
   (3S)-3-Hydroxyadipyl-CoA + Nicotinamide adenine dinucleotide → proton + Nicotinamide adenine dinucleotide - reduced + 3-Oxoadipyl-CoA  (cytosol)
   Genes: UG9_RS16245 and (UG9_RS16245 or UG9_RS13385)

93. beta-ketoacyl-ACP synthase, EC 2.3.1.41
   Acetyl-ACP + proton + Malonyl-[acyl-carrier protein] → acyl carrier protein + Acetoacetyl-ACP + Carbon dioxide  (cytosol)
   Genes: UG9_RS06530 and UG9_RS06535

94. 3-oxoacyl-[acyl-carrier-protein] reductase (n-C4:0), EC 1.1.1.100
   Acetoacetyl-ACP + proton + Nicotinamide adenine dinucleotide phosphate - reduced ⇌ (3R)-3-Hydroxyacyl-[acyl-carrier protein] + Nicotinamide adenine dinucleotide phosphate  (cytosol)
   Genes: UG9_RS07750

95. 3-hydroxyacyl-[acyl-carrier-protein] dehydratase (n-C4:0), EC 4.2.1.59
   (3R)-3-Hydroxyacyl-[acyl-carrier protein] → But-2-enoyl-[acyl-carrier protein] + Water  (cytosol)

96. enoyl-[acyl-carrier-protein] reductase (NADH) (n-C4:0), EC 1.3.1.9
   But-2-enoyl-[acyl-carrier protein] + proton + Nicotinamide adenine dinucleotide - reduced → Butyryl-ACP (n-C4:0ACP) + Nicotinamide adenine dinucleotide  (cytosol)
   Genes: UG9_RS06665

97. 3-oxoacyl-[acyl-carrier-protein] synthase (n-C6:0), EC 2.3.1.41
   Butyryl-ACP (n-C4:0ACP) + proton + Malonyl-[acyl-carrier protein] → 3-Oxohexanoyl-[acyl-carrier protein] + acyl carrier protein + Carbon dioxide  (cytosol)
   Genes: UG9_RS06530 and UG9_RS06535

98. 3-oxoacyl-[acyl-carrier-protein] reductase (n-C6:0), EC 1.1.1.100
   3-Oxohexanoyl-[acyl-carrier protein] + proton + Nicotinamide adenine dinucleotide phosphate - reduced ⇌ (R)-3-Hydroxyhexanoyl-[acyl-carrier protein] + Nicotinamide adenine dinucleotide phosphate  (cytosol)
   Genes: UG9_RS07750

99. 3-hydroxyacyl-[acyl-carrier-protein] dehydratase (n-C6:0), EC 4.2.1.59
   (R)-3-Hydroxyhexanoyl-[acyl-carrier protein] → Water + trans-Hex-2-enoyl-[acyl-carrier protein]  (cytosol)

100. enoyl-[acyl-carrier-protein] reductase (NADH) (n-C6:0), EC 1.3.1.9
   proton + Nicotinamide adenine dinucleotide - reduced + trans-Hex-2-enoyl-[acyl-carrier protein] → Hexanoyl-ACP (n-C6:0ACP) + Nicotinamide adenine dinucleotide  (cytosol)
   Genes: UG9_RS06665

101. 3-oxoacyl-[acyl-carrier-protein] synthase (n-C8:0), EC 2.3.1.41
   proton + Hexanoyl-ACP (n-C6:0ACP) + Malonyl-[acyl-carrier protein] → 3-Oxooctanoyl-[acyl-carrier protein] + acyl carrier protein + Carbon dioxide  (cytosol)
   Genes: UG9_RS06535 and UG9_RS06530

102. 3-oxoacyl-[acyl-carrier-protein] reductase (n-C8:0), EC 1.1.1.100
   3-Oxooctanoyl-[acyl-carrier protein] + proton + Nicotinamide adenine dinucleotide phosphate - reduced ⇌ (R)-3-Hydroxyoctanoyl-[acyl-carrier protein] + Nicotinamide adenine dinucleotide phosphate  (cytosol)
   Genes: UG9_RS07750

103. 3-hydroxyacyl-[acyl-carrier-protein] dehydratase (n-C8:0), EC 4.2.1.59
   (R)-3-Hydroxyoctanoyl-[acyl-carrier protein] → Water + trans-Oct-2-enoyl-[acyl-carrier protein]  (cytosol)

104. enoyl-[acyl-carrier-protein] reductase (NADH) (n-C8:0), EC 1.3.1.9
   proton + Nicotinamide adenine dinucleotide - reduced + trans-Oct-2-enoyl-[acyl-carrier protein] → Nicotinamide adenine dinucleotide + Octanoyl-ACP (n-C8:0ACP)  (cytosol)
   Genes: UG9_RS06665

105. 3-oxoacyl-[acyl-carrier-protein] synthase (n-C10:0), EC 2.3.1.41
   proton + Malonyl-[acyl-carrier protein] + Octanoyl-ACP (n-C8:0ACP) → 3-Oxodecanoyl-[acyl-carrier protein] + acyl carrier protein + Carbon dioxide  (cytosol)
   Genes: UG9_RS06530 and UG9_RS06535

106. 3-oxoacyl-[acyl-carrier-protein] reductase (n-C10:0), EC 1.1.1.100
   3-Oxodecanoyl-[acyl-carrier protein] + proton + Nicotinamide adenine dinucleotide phosphate - reduced ⇌ (R)-3-Hydroxydecanoyl-[acyl-carrier protein] + Nicotinamide adenine dinucleotide phosphate  (cytosol)
   Genes: UG9_RS07750

107. 3-hydroxyacyl-[acyl-carrier-protein] dehydratase (n-C10:0), EC 4.2.1.59
   (R)-3-Hydroxydecanoyl-[acyl-carrier protein] → Water + trans-Dec-2-enoyl-[acyl-carrier protein]  (cytosol)

108. enoyl-[acyl-carrier-protein] reductase (NADH) (n-C10:0), EC 1.3.1.9
   proton + Nicotinamide adenine dinucleotide - reduced + trans-Dec-2-enoyl-[acyl-carrier protein] → Decanoyl-ACP (n-C10:0ACP) + Nicotinamide adenine dinucleotide  (cytosol)
   Genes: UG9_RS06665

109. 3-oxoacyl-[acyl-carrier-protein] synthase (n-C12:0), EC 2.3.1.41
   Decanoyl-ACP (n-C10:0ACP) + proton + Malonyl-[acyl-carrier protein] → 3-Oxododecanoyl-[acyl-carrier protein] + acyl carrier protein + Carbon dioxide  (cytosol)
   Genes: UG9_RS06535 and UG9_RS06530

110. 3-oxoacyl-[acyl-carrier-protein] reductase (n-C12:0), EC 1.1.1.100
   3-Oxododecanoyl-[acyl-carrier protein] + proton + Nicotinamide adenine dinucleotide phosphate - reduced ⇌ (R)-3-Hydroxydodecanoyl-[acyl-carrier protein] + Nicotinamide adenine dinucleotide phosphate  (cytosol)
   Genes: UG9_RS07750

111. 3-hydroxyacyl-[acyl-carrier-protein] dehydratase (n-C12:0), EC 4.2.1.59
   (R)-3-Hydroxydodecanoyl-[acyl-carrier protein] → Water + trans-Dodec-2-enoyl-[acyl-carrier protein]  (cytosol)

112. enoyl-[acyl-carrier-protein] reductase (NADH) (n-C12:0), EC 1.3.1.9
   proton + Nicotinamide adenine dinucleotide - reduced + trans-Dodec-2-enoyl-[acyl-carrier protein] → Dodecanoyl-ACP (n-C12:0ACP) + Nicotinamide adenine dinucleotide  (cytosol)
   Genes: UG9_RS06665

113. 3-oxoacyl-[acyl-carrier-protein] synthase (n-C14:0), EC 2.3.1.41
   Dodecanoyl-ACP (n-C12:0ACP) + proton + Malonyl-[acyl-carrier protein] → 3-Oxotetradecanoyl-[acyl-carrier protein] + acyl carrier protein + Carbon dioxide  (cytosol)
   Genes: UG9_RS06535 and UG9_RS06530

114. 3-oxoacyl-[acyl-carrier-protein] reductase (n-C14:0), EC 1.1.1.100
   3-Oxotetradecanoyl-[acyl-carrier protein] + proton + Nicotinamide adenine dinucleotide phosphate - reduced ⇌ (R)-3-Hydroxytetradecanoyl-[acyl-carrier protein] + Nicotinamide adenine dinucleotide phosphate  (cytosol)
   Genes: UG9_RS07750

115. 3-hydroxyacyl-[acyl-carrier-protein] dehydratase (n-C14:0), EC 4.2.1.59
   (R)-3-Hydroxytetradecanoyl-[acyl-carrier protein] → Water + trans-Tetradec-2-enoyl-[acyl-carrier protein]  (cytosol)

116. enoyl-[acyl-carrier-protein] reductase (NADH) (n-C14:0), EC 1.3.1.9
   proton + Nicotinamide adenine dinucleotide - reduced + trans-Tetradec-2-enoyl-[acyl-carrier protein] → Myristoyl-ACP (n-C14:0ACP) + Nicotinamide adenine dinucleotide  (cytosol)
   Genes: UG9_RS06665

117. 3-oxoacyl-[acyl-carrier-protein] synthase (n-C16:0), EC 2.3.1.41
   proton + Malonyl-[acyl-carrier protein] + Myristoyl-ACP (n-C14:0ACP) → 3-Oxohexadecanoyl-[acyl-carrier protein] + acyl carrier protein + Carbon dioxide  (cytosol)
   Genes: UG9_RS06535 and UG9_RS06530

118. 3-oxoacyl-[acyl-carrier-protein] reductase (n-C16:0), EC 1.1.1.100
   3-Oxohexadecanoyl-[acyl-carrier protein] + proton + Nicotinamide adenine dinucleotide phosphate - reduced ⇌ R-3-hydroxypalmitoyl-[acyl-carrier protein] + Nicotinamide adenine dinucleotide phosphate  (cytosol)
   Genes: UG9_RS07750

119. 3-hydroxyacyl-[acyl-carrier-protein] dehydratase (n-C16:0), EC 4.2.1.59
   R-3-hydroxypalmitoyl-[acyl-carrier protein] → Water + trans-Hexadec-2-enoyl-[acyl-carrier protein]  (cytosol)

120. enoyl-[acyl-carrier-protein] reductase (NADH) (n-C16:0), EC 1.3.1.9
   proton + Nicotinamide adenine dinucleotide - reduced + trans-Hexadec-2-enoyl-[acyl-carrier protein] → Nicotinamide adenine dinucleotide + Palmitoyl-ACP (n-C16:0ACP)  (cytosol)
   Genes: UG9_RS06665

121. 3-oxoacyl-[acyl-carrier-protein] synthase (n-C18:0), EC 2.3.1.41
   proton + Malonyl-[acyl-carrier protein] + Palmitoyl-ACP (n-C16:0ACP) → 3-Oxooctadecanoyl-[acyl-carrier protein] + acyl carrier protein + Carbon dioxide  (cytosol)
   Genes: UG9_RS06530 and UG9_RS06535

122. 3-oxoacyl-[acyl-carrier-protein] reductase (n-C18:0), EC 1.1.1.100
   3-Oxooctadecanoyl-[acyl-carrier protein] + proton + Nicotinamide adenine dinucleotide phosphate - reduced ⇌ (R)-3-Hydroxyoctadecanoyl-[acyl-carrier protein] + Nicotinamide adenine dinucleotide phosphate  (cytosol)
   Genes: UG9_RS07750

123. 3-hydroxyacyl-[acyl-carrier-protein] dehydratase (n-C18:0), EC 4.2.1.59
   (R)-3-Hydroxyoctadecanoyl-[acyl-carrier protein] → Water + trans-octadec-2-enoyl-[acyl-carrier protein]  (cytosol)

124. enoyl-[acyl-carrier-protein] reductase (NADH) (n-C18:0), EC 1.3.1.9
   proton + Nicotinamide adenine dinucleotide - reduced + trans-octadec-2-enoyl-[acyl-carrier protein] → Nicotinamide adenine dinucleotide + Octadecanoyl-ACP (n-C18:0ACP)  (cytosol)
   Genes: UG9_RS06665

Subsystem: Fatty acid synthesis